Cardiolipin Biosynthesis CL(12:0/i-12:0/20:0/i-21:0) (SMP0267192)

Organism: Mus musculus
Category: Metabolite Pathway / Metabolic

Summary:
Cardiolipin (CL) is an important component of the inner mitochondrial membrane where it constitutes about 20% of the total lipid composition. It is essential for the optimal function of numerous enzymes that are involved in mitochondrial energy metabolism (Wikipedia). Cardiolipin biosynthesis occurs mainly in the mitochondria, but there also exists an alternative synthesis route for CDP-diacylglycerol that takes place in the endoplasmic reticulum. This second route may supplement this pathway. All membrane-localized enzymes are coloured dark green in the image. First, dihydroxyacetone phosphate (or glycerone phosphate) from glycolysis is used by the cytosolic enzyme glycerol-3-phosphate dehydrogenase [NAD(+)] to synthesize sn-glycerol 3-phosphate. Second, the mitochondrial outer membrane enzyme glycerol-3-phosphate acyltransferase esterifies an acyl-group to the sn-1 position of sn-glycerol 3-phosphate to form 1-acyl-sn-glycerol 3-phosphate (lysophosphatidic acid or LPA). Third, the enzyme 1-acyl-sn-glycerol-3-phosphate acyltransferase converts LPA into phosphatidic acid (PA or 1,2-diacyl-sn-glycerol 3-phosphate) by esterifying an acyl-group to the sn-2 position of the glycerol backbone. PA is then transferred to the inner mitochondrial membrane to continue cardiolipin synthesis. Fourth, magnesium-dependent phosphatidate cytidylyltransferase catalyzes the conversion of PA into CDP-diacylglycerol. Fifth, CDP-diacylglycerol--glycerol-3-phosphate 3-phosphatidyltransferase synthesizes phosphatidylglycerophosphate (PGP). Sixth, phosphatidylglycerophosphatase and protein-tyrosine phosphatase dephosphorylates PGP to form phosphatidylglycerol (PG). Last, cardiolipin synthase catalyzes the synthesis of cardiolipin by transferring a phosphatidyl group from a second CDP-diacylglycerol to PG. It requires a divalent metal cation cofactor.

References:
PMID 3027100, PMID 3755721, PMID 3015943, PMID 1721057, PMID 16682971, PMID 16141072